# Cardiolipin Biosynthesis CL(14:0/a-17:0/i-21:0/22:0) (SMP0277270)

Organism: Mus musculus
Category: Metabolite Pathway / Metabolic

## Summary
Cardiolipin (CL) is an important component of the inner mitochondrial membrane where it constitutes about 20% of the total lipid composition. It is essential for the optimal function of numerous enzymes that are involved in mitochondrial energy metabolism (Wikipedia). Cardiolipin biosynthesis occurs mainly in the mitochondria, but there also exists an alternative synthesis route for CDP-diacylglycerol that takes place in the endoplasmic reticulum. This second route may supplement this pathway. All membrane-localized enzymes are coloured dark green in the image. First, dihydroxyacetone phosphate (or glycerone phosphate) from glycolysis is used by the cytosolic enzyme glycerol-3-phosphate dehydrogenase [NAD(+)] to synthesize sn-glycerol 3-phosphate. Second, the mitochondrial outer membrane enzyme glycerol-3-phosphate acyltransferase esterifies an acyl-group to the sn-1 position of sn-glycerol 3-phosphate to form 1-acyl-sn-glycerol 3-phosphate (lysophosphatidic acid or LPA). Third, the enzyme 1-acyl-sn-glycerol-3-phosphate acyltransferase converts LPA into phosphatidic acid (PA or 1,2-diacyl-sn-glycerol 3-phosphate) by esterifying an acyl-group to the sn-2 position of the glycerol backbone. PA is then transferred to the inner mitochondrial membrane to continue cardiolipin synthesis. Fourth, magnesium-dependent phosphatidate cytidylyltransferase catalyzes the conversion of PA into CDP-diacylglycerol. Fifth, CDP-diacylglycerol--glycerol-3-phosphate 3-phosphatidyltransferase synthesizes phosphatidylglycerophosphate (PGP). Sixth, phosphatidylglycerophosphatase and protein-tyrosine phosphatase dephosphorylates PGP to form phosphatidylglycerol (PG). Last, cardiolipin synthase catalyzes the synthesis of cardiolipin by transferring a phosphatidyl group from a second CDP-diacylglycerol to PG. It requires a divalent metal cation cofactor.

## Reactions among these elements
1. Dihydroxyacetone phosphate + NADH => Glycerol 3-phosphate + NAD; catalyst: Glycerol-3-phosphate dehydrogenase [NAD(+)], cytoplasmic (Gpd1)
2. Tetradecanoyl-CoA  + Glycerol 3-phosphate => Coenzyme A + LysoPA(14:0/0:0); catalyst: Glycerol-3-phosphate acyltransferase (Gpam), glycerol-3-phosphate acyltransferase

## Proteins
Glycerol-3-phosphate dehydrogenase [NAD(+)], cytoplasmic (Gpd1, P13707); Glycerol-3-phosphate dehydrogenase [NAD(+)], cytoplasmic (Gpd1, Q5DTS5); 1-Acyl-sn-glycerol-3-phosphate acyltransferase epsilon (Agpat5, Q9D1E8); 1-acyl-sn-glycerol-3-phosphate acyltransferase epsilon (Agpat5, Q8CGN6); Phosphatidate cytidylyltransferase 2 (Cds2, Q99L43); Phosphatidate cytidylyltransferase 2 (Cds2, Q6NSU1); CDP-diacylglycerol--glycerol-3-phosphate 3-phosphatidyltransferase, mitochondrial (Pgs1, Q8BHF7); CDP-diacylglycerol--glycerol-3-phosphate 3-phosphatidyltransferase, mitochondrial (Pgs1, Q8R4R7); Phosphatidylglycerophosphatase and protein-tyrosine phosphatase 1 (Ptpmt1, Q66GT5); Phosphatidylglycerophosphatase and protein-tyrosine phosphatase 1 (Ptpmt1, Q9D622); Glycerol-3-phosphate acyltransferase

## Genes in the diagram
Gpam

## Metabolites
Anteisoheptadecanoyl-CoA; Coenzyme A; Cytidine monophosphate; Cytidine triphosphate; Dihydroxyacetone phosphate; Glycerol 3-phosphate; Hydrogen Ion; LysoPA(14:0/0:0); NAD; NADH; PG(16:0/16:0); Phosphate; Pyrophosphate; Tetradecanoyl-CoA ; Water

## References
PMID 3027100, PMID 3755721, PMID 3015943, PMID 1721057, PMID 16682971, PMID 16141072